907262.3 (emmamglass/bacterialvaginosis_interactions): Ubiquinone and other terpenoid-quinone biosynthesis
Organism: Gardnerella vaginalis 41V
7 reactions and 4 genes.
The model file names no subsystems; reactions are grouped by the subsystem or pathway that their identifiers have in BiGG, VMH, KEGG or MetaCyc, so a group may be only a fragment of its pathway.
Gene identifiers with a prefix, such as gvh:HMPREF9231_0993, appear to be sequence matches in KEGG and can belong to other species.

reaction | equation | compartment | EC | gene rule | PMID
rxn04673 | 1-4-Dihydroxy-2-naphthoate + Phytyl diphosphate -> Demethylphylloquinone + CO2 + PPi + 2 H+ | cytosol | 2.5.1.- | gvh:HMPREF9231_0993 | -
rxn04674 | S-Adenosyl-L-methionine + Demethylphylloquinone -> Vitamin K1 + S-Adenosyl-homocysteine + H+ | cytosol | 2.1.1.163 | mbar:MSBR2_2594 | -
R08774 | 2-Polyprenyl-6-methoxy-1,4-benzoquinone + S-Adenosyl-L-methionine <-> 2-Polyprenyl-3-methyl-6-methoxy-1,4-benzoquinone + S-Adenosyl-homocysteine + H+ | cytosol | 2.1.1.201 | mbar:MSBR2_2594 | -
S-Adenosyl-L-Methione:Demethylmenaquinone Methyltransferase | S-Adenosyl-L-methionine + 2dmmq7 <-> mql7 + S-Adenosyl-homocysteine + H+ | cytosol | 2.1.1.163 | mbar:MSBR2_2594 | -
S-adenosyl-L-methione:demethylmenaquinol methyltransferase | Demethylmenaquinol + S-Adenosyl-L-methionine <-> Menaquinol + S-Adenosyl-homocysteine + H+ | cytosol | 2.1.1.163 | mbar:MSBR2_2594 | -
rxn03397_c | 2-Octaprenyl-6-methoxy-1,4-benzoquinone + S-Adenosyl-L-methionine -> 2-Octaprenyl-3-methyl-6-methoxy-1,4-benzoquinone + S-Adenosyl-homocysteine + H+ | cytosol | 2.1.1.201 | mbar:MSBR2_2594 | -
Tyrosine Transaminase | L-Tyrosine + 2-Oxoglutarate <-> L-Glutamate + p-hydroxyphenylpyruvate | cytosol | 2.6.1.1, 2.6.1.5, 2.6.1.57 | gvh:HMPREF9231_1230 or gvh:HMPREF9231_0222 | -

Genes: gvh:HMPREF9231_0993, mbar:MSBR2_2594, gvh:HMPREF9231_1230, gvh:HMPREF9231_0222